Path2Models BMID000000140911: Isoquinoline alkaloid biosynthesis
Organism: Haloarcula hispanica (strain ATCC 33960 / DSM 4426 / JCM 8911 / NBRC 102182 / NCIMB 2187 / VKM B-1755)
4 reactions and 7 genes.
The model assigns no subsystems; reactions are grouped by the KEGG pathway of their KEGG reaction, so a group may be only a fragment of its pathway. Arrows are two-way because the pipeline did not curate directions.

1. 3,4-Dihydroxy-L-phenylalanine carboxy-lyase, EC 4.1.1.25, 4.1.1.28
   H(+) + L-dopa zwitterion <-> CO(2) + dopamine  (intracellular)
   Genes: mfnA

2. L-tyrosine carboxy-lyase (tyramine-forming), EC 4.1.1.25, 4.1.1.28
   H(+) + L-tyrosine zwitterion <-> CO(2) + tyramine  (intracellular)
   Genes: mfnA or MetaCyc_GIY3_2321_MONOMER

3. L-tyrosine:2-oxoglutarate aminotransferase, EC 2.6.1.1, 2.6.1.5, 2.6.1.57, 2.6.1.9
   2-oxoglutarate + L-tyrosine zwitterion <-> 3-(4-hydroxyphenyl)pyruvate + L-glutamate  (intracellular)
   Genes: HAH_RS03480 or HAH_RS09780 or HAH_RS16610 or hisC or MetaCyc_GIY3_714_MONOMER

4. L-Tyrosine:oxygen oxidoreductase (deaminating), EC 1.4.3.2
   H(+) + H2O + dioxygen + L-tyrosine zwitterion <-> H(+) + NH4(+) + 3-(4-hydroxyphenyl)pyruvate + hydrogen peroxide  (intracellular)
   Genes: HAH_RS03480 or hisC or HAH_RS09780 or HAH_RS16610

Genes: mfnA, HAH_RS03480, HAH_RS09780, HAH_RS16610, hisC, MetaCyc_GIY3_714_MONOMER, MetaCyc_GIY3_2321_MONOMER